Cardiolipin Biosynthesis CL(15:0/20:0/21:0/i-21:0) (SMP0662665)

Organism: Rattus norvegicus
Category: Metabolite Pathway / Metabolic
Propagated by homology from SMP0222150

Description:
Cardiolipin (CL) is an important component of the inner mitochondrial membrane where it constitutes about 20% of the total lipid composition. It is essential for the optimal function of numerous enzymes that are involved in mitochondrial energy metabolism (Wikipedia). Cardiolipin biosynthesis occurs mainly in the mitochondria, but there also exists an alternative synthesis route for CDP-diacylglycerol that takes place in the endoplasmic reticulum. This second route may supplement this pathway. All membrane-localized enzymes are coloured dark green in the image. First, dihydroxyacetone phosphate (or glycerone phosphate) from glycolysis is used by the cytosolic enzyme glycerol-3-phosphate dehydrogenase [NAD(+)] to synthesize sn-glycerol 3-phosphate. Second, the mitochondrial outer membrane enzyme glycerol-3-phosphate acyltransferase esterifies an acyl-group to the sn-1 position of sn-glycerol 3-phosphate to form 1-acyl-sn-glycerol 3-phosphate (lysophosphatidic acid or LPA). Third, the enzyme 1-acyl-sn-glycerol-3-phosphate acyltransferase converts LPA into phosphatidic acid (PA or 1,2-diacyl-sn-glycerol 3-phosphate) by esterifying an acyl-group to the sn-2 position of the glycerol backbone. PA is then transferred to the inner mitochondrial membrane to continue cardiolipin synthesis. Fourth, magnesium-dependent phosphatidate cytidylyltransferase catalyzes the conversion of PA into CDP-diacylglycerol. Fifth, CDP-diacylglycerol--glycerol-3-phosphate 3-phosphatidyltransferase synthesizes phosphatidylglycerophosphate (PGP). Sixth, phosphatidylglycerophosphatase and protein-tyrosine phosphatase dephosphorylates PGP to form phosphatidylglycerol (PG). Last, cardiolipin synthase catalyzes the synthesis of cardiolipin by transferring a phosphatidyl group from a second CDP-diacylglycerol to PG. It requires a divalent metal cation cofactor.

References:
PMID 15057822, PMID 22673903, PMID 15489334, PMID 15632090